Cardiolipin Biosynthesis CL(18:2(9Z,12Z)/14:0/16:0/22:5(4Z,7Z,10Z,13Z,16Z)) (SMP0216651)

Organism: Homo sapiens
Category: Metabolite Pathway / Metabolic

Summary:
Cardiolipin (CL) is an important component of the inner mitochondrial membrane where it constitutes about 20% of the total lipid composition. It is essential for the optimal function of numerous enzymes that are involved in mitochondrial energy metabolism (Wikipedia). Cardiolipin biosynthesis occurs mainly in the mitochondria, but there also exists an alternative synthesis route for CDP-diacylglycerol that takes place in the endoplasmic reticulum. This second route may supplement this pathway. All membrane-localized enzymes are coloured dark green in the image. First, dihydroxyacetone phosphate (or glycerone phosphate) from glycolysis is used by the cytosolic enzyme glycerol-3-phosphate dehydrogenase [NAD(+)] to synthesize sn-glycerol 3-phosphate. Second, the mitochondrial outer membrane enzyme glycerol-3-phosphate acyltransferase esterifies an acyl-group to the sn-1 position of sn-glycerol 3-phosphate to form 1-acyl-sn-glycerol 3-phosphate (lysophosphatidic acid or LPA). Third, the enzyme 1-acyl-sn-glycerol-3-phosphate acyltransferase converts LPA into phosphatidic acid (PA or 1,2-diacyl-sn-glycerol 3-phosphate) by esterifying an acyl-group to the sn-2 position of the glycerol backbone. PA is then transferred to the inner mitochondrial membrane to continue cardiolipin synthesis. Fourth, magnesium-dependent phosphatidate cytidylyltransferase catalyzes the conversion of PA into CDP-diacylglycerol. Fifth, CDP-diacylglycerol--glycerol-3-phosphate 3-phosphatidyltransferase synthesizes phosphatidylglycerophosphate (PGP). Sixth, phosphatidylglycerophosphatase and protein-tyrosine phosphatase dephosphorylates PGP to form phosphatidylglycerol (PG). Last, cardiolipin synthase catalyzes the synthesis of cardiolipin by transferring a phosphatidyl group from a second CDP-diacylglycerol to PG. It requires a divalent metal cation cofactor.

References:
PMID 16678169, PMID 21173190, PMID 22409430, PMID 16460752, PMID 24549054, PMID 7772607, PMID 14702039, PMID 17974005